One subsystem of modelKMX_Humantransferin (edkerk/pcSecYeastSpecies), a genome-scale metabolic model of an organism or community that the file does not name: 21470 reactions and 269 genes (part 18 of 97).
The model file names no subsystems; reactions are grouped by the subsystem or pathway that their identifiers have in BiGG, VMH, KEGG or MetaCyc, so a group may be only a fragment of its pathway.

2396. symport: DL-glutamate, H+ [e]=>[c]
   H+ [extracellular] + DL-glutamate [extracellular] -> H+ [cytoplasm] + DL-glutamate [cytoplasm]
   Genes: KLMA_60074

2397. symport: DL-glutamate, H+ [e]=>[c]
   H+ [extracellular] + DL-glutamate [extracellular] -> H+ [cytoplasm] + DL-glutamate [cytoplasm]
   Genes: KLMA_10394

2398. symport: gamma-aminobutyrate, H+ [e]=>[c]
   H+ [extracellular] + gamma-aminobutyrate [extracellular] -> H+ [cytoplasm] + gamma-aminobutyrate [cytoplasm]
   Genes: KLMA_30017

2399. symport: gamma-aminobutyrate, H+ [e]=>[c]
   H+ [extracellular] + gamma-aminobutyrate [extracellular] -> H+ [cytoplasm] + gamma-aminobutyrate [cytoplasm]
   Genes: KLMA_70384

2400. symport: guanine, H+ [e]=>[c]
   H+ [extracellular] + guanine [extracellular] -> H+ [cytoplasm] + guanine [cytoplasm]
   Genes: KLMA_10836

2401. symport: guanine, H+ [e]=>[c]
   H+ [extracellular] + guanine [extracellular] -> H+ [cytoplasm] + guanine [cytoplasm]
   Genes: KLMA_70007

2402. symport: guanine, H+ [e]=>[c]
   H+ [extracellular] + guanine [extracellular] -> H+ [cytoplasm] + guanine [cytoplasm]
   Genes: KLMA_70186

2403. symport: guanine, H+ [e]=>[c]
   H+ [extracellular] + guanine [extracellular] -> H+ [cytoplasm] + guanine [cytoplasm]
   Genes: KLMA_70462

2404. symport: guanine, H+ [e]=>[c]
   H+ [extracellular] + guanine [extracellular] -> H+ [cytoplasm] + guanine [cytoplasm]
   Genes: KLMA_80427

2405. symport: guanine, H+ [e]=>[c]
   H+ [extracellular] + guanine [extracellular] -> H+ [cytoplasm] + guanine [cytoplasm]
   Genes: KLMA_20490

2406. symport: H+, ammonium [e]<=>[c]
   H+ [extracellular] + ammonium [extracellular] -> H+ [cytoplasm] + ammonium [cytoplasm]
   Genes: KLMA_20766

2407. symport: H+, ammonium [e]<=>[c]
   H+ [cytoplasm] + ammonium [cytoplasm] -> H+ [extracellular] + ammonium [extracellular]
   Genes: KLMA_20766

2408. symport: H+, ammonium [e]<=>[c]
   H+ [extracellular] + ammonium [extracellular] -> H+ [cytoplasm] + ammonium [cytoplasm]
   Genes: KLMA_70289

2409. symport: H+, ammonium [e]<=>[c]
   H+ [cytoplasm] + ammonium [cytoplasm] -> H+ [extracellular] + ammonium [extracellular]
   Genes: KLMA_70289

2410. symport: H+, L-selenocysteine [e]=>[c]
   H+ [extracellular] + L-selenocysteine [extracellular] -> H+ [cytoplasm] + L-selenocysteine [cytoplasm]
   Genes: KLMA_50040

2411. symport: H+, L-selenocysteine [e]=>[c]
   H+ [extracellular] + L-selenocysteine [extracellular] -> H+ [cytoplasm] + L-selenocysteine [cytoplasm]
   Genes: KLMA_20833

2412. symport: H+, L-selenocysteine [e]=>[c]
   H+ [extracellular] + L-selenocysteine [extracellular] -> H+ [cytoplasm] + L-selenocysteine [cytoplasm]
   Genes: KLMA_50637

2413. symport: H+, L-selenocysteine [e]=>[c]
   H+ [extracellular] + L-selenocysteine [extracellular] -> H+ [cytoplasm] + L-selenocysteine [cytoplasm]
   Genes: KLMA_10106

2414. symport: H+, L-selenocysteine [e]=>[c]
   H+ [extracellular] + L-selenocysteine [extracellular] -> H+ [cytoplasm] + L-selenocysteine [cytoplasm]
   Genes: KLMA_60074

2415. symport: H+, L-selenocysteine [e]=>[c]
   H+ [extracellular] + L-selenocysteine [extracellular] -> H+ [cytoplasm] + L-selenocysteine [cytoplasm]
   Genes: KLMA_10394

2416. symport: H+, L-selenocysteine [e]=>[c]
   H+ [extracellular] + L-selenocysteine [extracellular] -> H+ [cytoplasm] + L-selenocysteine [cytoplasm]
   Genes: KLMA_10071

2417. symport: H+, L-selenocysteine [e]=>[c]
   H+ [extracellular] + L-selenocysteine [extracellular] -> H+ [cytoplasm] + L-selenocysteine [cytoplasm]
   Genes: KLMA_80054

2418. symport: H+, L-selenocysteine [e]=>[c]
   H+ [extracellular] + L-selenocysteine [extracellular] -> H+ [cytoplasm] + L-selenocysteine [cytoplasm]
   Genes: KLMA_30509

2419. symport: H+, L-selenocysteine [e]=>[c]
   H+ [extracellular] + L-selenocysteine [extracellular] -> H+ [cytoplasm] + L-selenocysteine [cytoplasm]
   Genes: KLMA_10107

2420. symport: H+, L-selenocysteine [e]=>[c]
   H+ [extracellular] + L-selenocysteine [extracellular] -> H+ [cytoplasm] + L-selenocysteine [cytoplasm]
   Genes: KLMA_30073

2421. symport: H+, L-selenocysteine [e]=>[c]
   H+ [extracellular] + L-selenocysteine [extracellular] -> H+ [cytoplasm] + L-selenocysteine [cytoplasm]
   Genes: KLMA_70214

2422. symport: H+, L-selenocysteine [e]=>[c]
   H+ [extracellular] + L-selenocysteine [extracellular] -> H+ [cytoplasm] + L-selenocysteine [cytoplasm]
   Genes: KLMA_30017

2423. symport: H+, L-selenocysteine [e]=>[c]
   H+ [extracellular] + L-selenocysteine [extracellular] -> H+ [cytoplasm] + L-selenocysteine [cytoplasm]
   Genes: KLMA_60221

2424. symport: H+, L-selenocysteine [e]=>[c]
   H+ [extracellular] + L-selenocysteine [extracellular] -> H+ [cytoplasm] + L-selenocysteine [cytoplasm]
   Genes: KLMA_50232

2425. symport: H+, L-selenocysteine [e]=>[c]
   H+ [extracellular] + L-selenocysteine [extracellular] -> H+ [cytoplasm] + L-selenocysteine [cytoplasm]
   Genes: KLMA_30352

2426. symport: H+, L-selenocysteine [e]=>[c]
   H+ [extracellular] + L-selenocysteine [extracellular] -> H+ [cytoplasm] + L-selenocysteine [cytoplasm]
   Genes: KLMA_50507

2427. symport: H+, L-selenocysteine [e]=>[c]
   H+ [extracellular] + L-selenocysteine [extracellular] -> H+ [cytoplasm] + L-selenocysteine [cytoplasm]
   Genes: KLMA_10532

2428. symport: H+, L-selenocysteine [e]=>[c]
   H+ [extracellular] + L-selenocysteine [extracellular] -> H+ [cytoplasm] + L-selenocysteine [cytoplasm]
   Genes: KLMA_10386

2429. symport: H+, L-selenocysteine [e]=>[c]
   H+ [extracellular] + L-selenocysteine [extracellular] -> H+ [cytoplasm] + L-selenocysteine [cytoplasm]
   Genes: KLMA_70384

2430. symport: H+, L-selenocysteine [e]=>[c]
   H+ [extracellular] + L-selenocysteine [extracellular] -> H+ [cytoplasm] + L-selenocysteine [cytoplasm]
   Genes: KLMA_80006

2431. symport: H+, L-selenocysteine [e]=>[c]
   H+ [extracellular] + L-selenocysteine [extracellular] -> H+ [cytoplasm] + L-selenocysteine [cytoplasm]
   Genes: KLMA_80007

2432. symport: H+, L-selenocysteine [e]=>[c]
   H+ [extracellular] + L-selenocysteine [extracellular] -> H+ [cytoplasm] + L-selenocysteine [cytoplasm]
   Genes: KLMA_10102

2433. symport: H+, L-selenocysteine [e]=>[c]
   H+ [extracellular] + L-selenocysteine [extracellular] -> H+ [cytoplasm] + L-selenocysteine [cytoplasm]
   Genes: KLMA_70424

2434. symport: H+, L-selenocysteine [e]=>[c]
   H+ [extracellular] + L-selenocysteine [extracellular] -> H+ [cytoplasm] + L-selenocysteine [cytoplasm]
   Genes: KLMA_80233

2435. symport: H+, L-selenocysteine [e]=>[c]
   H+ [extracellular] + L-selenocysteine [extracellular] -> H+ [cytoplasm] + L-selenocysteine [cytoplasm]
   Genes: KLMA_70152

2436. symport: H+, L-selenocysteine [e]=>[c]
   H+ [extracellular] + L-selenocysteine [extracellular] -> H+ [cytoplasm] + L-selenocysteine [cytoplasm]
   Genes: KLMA_80122

2437. symport: H+, L-selenocysteine [e]=>[c]
   H+ [extracellular] + L-selenocysteine [extracellular] -> H+ [cytoplasm] + L-selenocysteine [cytoplasm]
   Genes: KLMA_40123

2438. symport: H+, L-selenocysteine [e]=>[c]
   H+ [extracellular] + L-selenocysteine [extracellular] -> H+ [cytoplasm] + L-selenocysteine [cytoplasm]
   Genes: KLMA_10005

2439. symport: H+, phosphate [e]<=>[c]
   H+ [extracellular] + phosphate [extracellular] -> H+ [cytoplasm] + phosphate [cytoplasm]
   Genes: KLMA_80389

2440. symport: H+, phosphate [e]<=>[c]
   H+ [cytoplasm] + phosphate [cytoplasm] -> H+ [extracellular] + phosphate [extracellular]
   Genes: KLMA_80389

2441. symport: H+, phosphate [e]<=>[c]
   H+ [extracellular] + phosphate [extracellular] -> H+ [cytoplasm] + phosphate [cytoplasm]
   Genes: KLMA_80273

2442. symport: H+, phosphate [e]<=>[c]
   H+ [cytoplasm] + phosphate [cytoplasm] -> H+ [extracellular] + phosphate [extracellular]
   Genes: KLMA_80273

2443. symport: H+, phosphate [e]<=>[c]
   H+ [extracellular] + phosphate [extracellular] -> H+ [cytoplasm] + phosphate [cytoplasm]
   Genes: KLMA_50360

2444. symport: H+, phosphate [e]<=>[c]
   H+ [cytoplasm] + phosphate [cytoplasm] -> H+ [extracellular] + phosphate [extracellular]
   Genes: KLMA_50360

2445. symport: H+, phosphate [e]<=>[c]
   H+ [extracellular] + phosphate [extracellular] -> H+ [cytoplasm] + phosphate [cytoplasm]
   Genes: KLMA_50361

2446. symport: H+, phosphate [e]<=>[c]
   H+ [cytoplasm] + phosphate [cytoplasm] -> H+ [extracellular] + phosphate [extracellular]
   Genes: KLMA_50361

2447. symport: H+, phosphate [e]<=>[c]
   H+ [extracellular] + phosphate [extracellular] -> H+ [cytoplasm] + phosphate [cytoplasm]
   Genes: KLMA_50362

2448. symport: H+, phosphate [e]<=>[c]
   H+ [cytoplasm] + phosphate [cytoplasm] -> H+ [extracellular] + phosphate [extracellular]
   Genes: KLMA_50362

2449. symport: H+, phosphate [e]<=>[c]
   H+ [extracellular] + phosphate [extracellular] -> H+ [cytoplasm] + phosphate [cytoplasm]
   Genes: KLMA_30601

2450. symport: H+, phosphate [e]<=>[c]
   H+ [cytoplasm] + phosphate [cytoplasm] -> H+ [extracellular] + phosphate [extracellular]
   Genes: KLMA_30601

2451. symport: H+, phosphate [e]<=>[c]
   H+ [extracellular] + phosphate [extracellular] -> H+ [cytoplasm] + phosphate [cytoplasm]
   Genes: KLMA_30672

2452. symport: H+, phosphate [e]<=>[c]
   H+ [cytoplasm] + phosphate [cytoplasm] -> H+ [extracellular] + phosphate [extracellular]
   Genes: KLMA_30672

2453. symport: H+, phosphate [e]<=>[c]
   H+ [extracellular] + phosphate [extracellular] -> H+ [cytoplasm] + phosphate [cytoplasm]
   Genes: KLMA_50363

2454. symport: H+, phosphate [e]<=>[c]
   H+ [cytoplasm] + phosphate [cytoplasm] -> H+ [extracellular] + phosphate [extracellular]
   Genes: KLMA_50363

2455. symport: H+, phosphate [e]<=>[c]
   H+ [extracellular] + phosphate [extracellular] -> H+ [cytoplasm] + phosphate [cytoplasm]
   Genes: KLMA_70145

2456. symport: H+, phosphate [e]<=>[c]
   H+ [cytoplasm] + phosphate [cytoplasm] -> H+ [extracellular] + phosphate [extracellular]
   Genes: KLMA_70145

2457. symport: H+, phosphate [e]=>[c]
   H+ [extracellular] + phosphate [extracellular] -> H+ [cytoplasm] + phosphate [cytoplasm]
   Genes: KLMA_10155

2458. symport: H+, phosphate [e]=>[c]
   H+ [extracellular] + phosphate [extracellular] -> H+ [cytoplasm] + phosphate [cytoplasm]
   Genes: KLMA_60556

2459. symport: H+, phosphate [e]=>[c]
   H+ [extracellular] + phosphate [extracellular] -> H+ [cytoplasm] + phosphate [cytoplasm]
   Genes: KLMA_60465

2460. symport: H+, S-adenosyl-L-methionine [e]=>[c]
   H+ [extracellular] + S-adenosyl-L-methionine [extracellular] -> H+ [cytoplasm] + S-adenosyl-L-methionine [cytoplasm]
   Genes: KLMA_50232

2461. SAM transporting into nucleus
   S-adenosyl-L-methionine [cytoplasm] -> S-adenosyl-L-methionine [nucleus]

2462. SAM transporting from nucleus
   S-adenosyl-L-methionine [nucleus] -> S-adenosyl-L-methionine [cytoplasm]

2463. antiport: ADP vs ATP [c]<=>[m]
   ADP [cytoplasm] + ATP [mitochondrion] -> ATP [cytoplasm] + ADP [mitochondrion]
   Genes: KLMA_70354

2464. antiport: ADP vs ATP [c]<=>[m]
   ATP [cytoplasm] + ADP [mitochondrion] -> ADP [cytoplasm] + ATP [mitochondrion]
   Genes: KLMA_70354

2465. antiport: ADP vs ATP [c]<=>[m]
   ADP [cytoplasm] + ATP [mitochondrion] -> ATP [cytoplasm] + ADP [mitochondrion]
   Genes: KLMA_70301

2466. antiport: ADP vs ATP [c]<=>[m]
   ATP [cytoplasm] + ADP [mitochondrion] -> ADP [cytoplasm] + ATP [mitochondrion]
   Genes: KLMA_70301

2467. antiport: ADP vs ATP [c]<=>[m]
   ADP [cytoplasm] + ATP [mitochondrion] -> ATP [cytoplasm] + ADP [mitochondrion]
   Genes: KLMA_60338

2468. antiport: ADP vs ATP [c]<=>[m]
   ATP [cytoplasm] + ADP [mitochondrion] -> ADP [cytoplasm] + ATP [mitochondrion]
   Genes: KLMA_60338

2469. antiport: ADP vs ATP [c]<=>[m]
   ADP [cytoplasm] + ATP [mitochondrion] -> ATP [cytoplasm] + ADP [mitochondrion]
   Genes: KLMA_30093

2470. antiport: ADP vs ATP [c]<=>[m]
   ATP [cytoplasm] + ADP [mitochondrion] -> ADP [cytoplasm] + ATP [mitochondrion]
   Genes: KLMA_30093

2471. antiport: ADP vs ATP [c]<=>[m]
   ADP [cytoplasm] + ATP [mitochondrion] -> ATP [cytoplasm] + ADP [mitochondrion]
   Genes: KLMA_20795

2472. antiport: ADP vs ATP [c]<=>[m]
   ATP [cytoplasm] + ADP [mitochondrion] -> ADP [cytoplasm] + ATP [mitochondrion]
   Genes: KLMA_20795

2473. antiport: ADP vs ATP [c]<=>[m]
   ADP [cytoplasm] + ATP [mitochondrion] -> ATP [cytoplasm] + ADP [mitochondrion]
   Genes: KLMA_20592

2474. antiport: ADP vs ATP [c]<=>[m]
   ATP [cytoplasm] + ADP [mitochondrion] -> ADP [cytoplasm] + ATP [mitochondrion]
   Genes: KLMA_20592

2475. antiport: ADP vs ATP [c]<=>[m]
   ADP [cytoplasm] + ATP [mitochondrion] -> ATP [cytoplasm] + ADP [mitochondrion]
   Genes: KLMA_50433

2476. antiport: ADP vs ATP [c]<=>[m]
   ATP [cytoplasm] + ADP [mitochondrion] -> ADP [cytoplasm] + ATP [mitochondrion]
   Genes: KLMA_50433

2477. antiport: ADP vs ATP [c]<=>[m]
   ADP [cytoplasm] + ATP [mitochondrion] -> ATP [cytoplasm] + ADP [mitochondrion]
   Genes: KLMA_80068

2478. antiport: ADP vs ATP [c]<=>[m]
   ATP [cytoplasm] + ADP [mitochondrion] -> ADP [cytoplasm] + ATP [mitochondrion]
   Genes: KLMA_80068

2479. antiport: ADP vs coenzyme A [c]<=>[m]
   CoA [cytoplasm] + ADP [mitochondrion] -> ADP [cytoplasm] + CoA [mitochondrion]
   Genes: KLMA_70354

2480. antiport: ADP vs coenzyme A [c]<=>[m]
   ADP [cytoplasm] + CoA [mitochondrion] -> CoA [cytoplasm] + ADP [mitochondrion]
   Genes: KLMA_70354

2481. antiport: ADP vs coenzyme A [c]<=>[m]
   CoA [cytoplasm] + ADP [mitochondrion] -> ADP [cytoplasm] + CoA [mitochondrion]
   Genes: KLMA_60338

2482. antiport: ADP vs coenzyme A [c]<=>[m]
   ADP [cytoplasm] + CoA [mitochondrion] -> CoA [cytoplasm] + ADP [mitochondrion]
   Genes: KLMA_60338

2483. antiport: ADP vs coenzyme A [c]<=>[m]
   CoA [cytoplasm] + ADP [mitochondrion] -> ADP [cytoplasm] + CoA [mitochondrion]
   Genes: KLMA_20795

2484. antiport: ADP vs coenzyme A [c]<=>[m]
   ADP [cytoplasm] + CoA [mitochondrion] -> CoA [cytoplasm] + ADP [mitochondrion]
   Genes: KLMA_20795

2485. antiport: ADP vs coenzyme A [c]<=>[m]
   CoA [cytoplasm] + ADP [mitochondrion] -> ADP [cytoplasm] + CoA [mitochondrion]
   Genes: KLMA_50433

2486. antiport: ADP vs coenzyme A [c]<=>[m]
   ADP [cytoplasm] + CoA [mitochondrion] -> CoA [cytoplasm] + ADP [mitochondrion]
   Genes: KLMA_50433

2487. antiport: ADP vs H+ [c]<=>[m]
   H+ [mitochondrion] + ADP [cytoplasm] -> H+ [cytoplasm] + ADP [mitochondrion]
   Genes: KLMA_20592

2488. antiport: ADP vs H+ [c]<=>[m]
   H+ [cytoplasm] + ADP [mitochondrion] -> H+ [mitochondrion] + ADP [cytoplasm]
   Genes: KLMA_20592

2489. antiport: ADP vs H+ [c]<=>[m]
   H+ [mitochondrion] + ADP [cytoplasm] -> H+ [cytoplasm] + ADP [mitochondrion]
   Genes: KLMA_50433

2490. antiport: ADP vs H+ [c]<=>[m]
   H+ [cytoplasm] + ADP [mitochondrion] -> H+ [mitochondrion] + ADP [cytoplasm]
   Genes: KLMA_50433

2491. antiport: ADP vs H+ [c]<=>[m]
   H+ [mitochondrion] + ADP [cytoplasm] -> H+ [cytoplasm] + ADP [mitochondrion]
   Genes: KLMA_50396

2492. antiport: ADP vs H+ [c]<=>[m]
   H+ [cytoplasm] + ADP [mitochondrion] -> H+ [mitochondrion] + ADP [cytoplasm]
   Genes: KLMA_50396

2493. antiport: ADP vs H+ [c]<=>[m]
   H+ [mitochondrion] + ADP [cytoplasm] -> H+ [cytoplasm] + ADP [mitochondrion]
   Genes: KLMA_70354

2494. antiport: ADP vs H+ [c]<=>[m]
   H+ [cytoplasm] + ADP [mitochondrion] -> H+ [mitochondrion] + ADP [cytoplasm]
   Genes: KLMA_70354

2495. antiport: ADP vs H+ [c]<=>[m]
   H+ [mitochondrion] + ADP [cytoplasm] -> H+ [cytoplasm] + ADP [mitochondrion]
   Genes: KLMA_70301

2496. antiport: ADP vs H+ [c]<=>[m]
   H+ [cytoplasm] + ADP [mitochondrion] -> H+ [mitochondrion] + ADP [cytoplasm]
   Genes: KLMA_70301

2497. antiport: ADP vs H+ [c]<=>[m]
   H+ [mitochondrion] + ADP [cytoplasm] -> H+ [cytoplasm] + ADP [mitochondrion]
   Genes: KLMA_60531

2498. antiport: ADP vs H+ [c]<=>[m]
   H+ [cytoplasm] + ADP [mitochondrion] -> H+ [mitochondrion] + ADP [cytoplasm]
   Genes: KLMA_60531

2499. antiport: ADP vs H+ [c]<=>[m]
   H+ [mitochondrion] + ADP [cytoplasm] -> H+ [cytoplasm] + ADP [mitochondrion]
   Genes: KLMA_80106

2500. antiport: ADP vs H+ [c]<=>[m]
   H+ [cytoplasm] + ADP [mitochondrion] -> H+ [mitochondrion] + ADP [cytoplasm]
   Genes: KLMA_80106

2501. antiport: ADP vs H+ [c]<=>[m]
   H+ [mitochondrion] + ADP [cytoplasm] -> H+ [cytoplasm] + ADP [mitochondrion]
   Genes: KLMA_60338

2502. antiport: ADP vs H+ [c]<=>[m]
   H+ [cytoplasm] + ADP [mitochondrion] -> H+ [mitochondrion] + ADP [cytoplasm]
   Genes: KLMA_60338

2503. antiport: ADP vs H+ [c]<=>[m]
   H+ [mitochondrion] + ADP [cytoplasm] -> H+ [cytoplasm] + ADP [mitochondrion]
   Genes: KLMA_60041

2504. antiport: ADP vs H+ [c]<=>[m]
   H+ [cytoplasm] + ADP [mitochondrion] -> H+ [mitochondrion] + ADP [cytoplasm]
   Genes: KLMA_60041

2505. antiport: ADP vs H+ [c]<=>[m]
   H+ [mitochondrion] + ADP [cytoplasm] -> H+ [cytoplasm] + ADP [mitochondrion]
   Genes: KLMA_30093

2506. antiport: ADP vs H+ [c]<=>[m]
   H+ [cytoplasm] + ADP [mitochondrion] -> H+ [mitochondrion] + ADP [cytoplasm]
   Genes: KLMA_30093

2507. antiport: ADP vs H+ [c]<=>[m]
   H+ [mitochondrion] + ADP [cytoplasm] -> H+ [cytoplasm] + ADP [mitochondrion]
   Genes: KLMA_20795

2508. antiport: ADP vs H+ [c]<=>[m]
   H+ [cytoplasm] + ADP [mitochondrion] -> H+ [mitochondrion] + ADP [cytoplasm]
   Genes: KLMA_20795

2509. antiport: ADP vs H+ [c]<=>[m]
   H+ [mitochondrion] + ADP [cytoplasm] -> H+ [cytoplasm] + ADP [mitochondrion]
   Genes: KLMA_20485

2510. antiport: ADP vs H+ [c]<=>[m]
   H+ [cytoplasm] + ADP [mitochondrion] -> H+ [mitochondrion] + ADP [cytoplasm]
   Genes: KLMA_20485

2511. antiport: ADP vs H+ [e]<=>[c]
   H+ [cytoplasm] + ADP [extracellular] -> ADP [cytoplasm] + H+ [extracellular]
   Genes: KLMA_70354

2512. antiport: ADP vs H+ [e]<=>[c]
   ADP [cytoplasm] + H+ [extracellular] -> H+ [cytoplasm] + ADP [extracellular]
   Genes: KLMA_70354

2513. antiport: ADP vs H+ [e]<=>[c]
   H+ [cytoplasm] + ADP [extracellular] -> ADP [cytoplasm] + H+ [extracellular]
   Genes: KLMA_60531

2514. antiport: ADP vs H+ [e]<=>[c]
   ADP [cytoplasm] + H+ [extracellular] -> H+ [cytoplasm] + ADP [extracellular]
   Genes: KLMA_60531

2515. antiport: ADP vs H+ [e]<=>[c]
   H+ [cytoplasm] + ADP [extracellular] -> ADP [cytoplasm] + H+ [extracellular]
   Genes: KLMA_80106

2516. antiport: ADP vs H+ [e]<=>[c]
   ADP [cytoplasm] + H+ [extracellular] -> H+ [cytoplasm] + ADP [extracellular]
   Genes: KLMA_80106

2517. antiport: ADP vs H+ [e]<=>[c]
   H+ [cytoplasm] + ADP [extracellular] -> ADP [cytoplasm] + H+ [extracellular]
   Genes: KLMA_60041

2518. antiport: ADP vs H+ [e]<=>[c]
   ADP [cytoplasm] + H+ [extracellular] -> H+ [cytoplasm] + ADP [extracellular]
   Genes: KLMA_60041

2519. antiport: ADP vs H+ [e]<=>[c]
   H+ [cytoplasm] + ADP [extracellular] -> ADP [cytoplasm] + H+ [extracellular]
   Genes: KLMA_30093

2520. antiport: ADP vs H+ [e]<=>[c]
   ADP [cytoplasm] + H+ [extracellular] -> H+ [cytoplasm] + ADP [extracellular]
   Genes: KLMA_30093

2521. antiport: ADP vs H+ [e]<=>[c]
   H+ [cytoplasm] + ADP [extracellular] -> ADP [cytoplasm] + H+ [extracellular]
   Genes: KLMA_20795

2522. antiport: ADP vs H+ [e]<=>[c]
   ADP [cytoplasm] + H+ [extracellular] -> H+ [cytoplasm] + ADP [extracellular]
   Genes: KLMA_20795

2523. antiport: ADP vs H+ [e]<=>[c]
   H+ [cytoplasm] + ADP [extracellular] -> ADP [cytoplasm] + H+ [extracellular]
   Genes: KLMA_20485

2524. antiport: ADP vs H+ [e]<=>[c]
   ADP [cytoplasm] + H+ [extracellular] -> H+ [cytoplasm] + ADP [extracellular]
   Genes: KLMA_20485

2525. antiport: ADP vs H+ [e]<=>[c]
   H+ [cytoplasm] + ADP [extracellular] -> ADP [cytoplasm] + H+ [extracellular]
   Genes: KLMA_20592

2526. antiport: ADP vs H+ [e]<=>[c]
   ADP [cytoplasm] + H+ [extracellular] -> H+ [cytoplasm] + ADP [extracellular]
   Genes: KLMA_20592

2527. antiport: ADP vs H+ [e]<=>[c]
   H+ [cytoplasm] + ADP [extracellular] -> ADP [cytoplasm] + H+ [extracellular]
   Genes: KLMA_50433

2528. antiport: ADP vs H+ [e]<=>[c]
   ADP [cytoplasm] + H+ [extracellular] -> H+ [cytoplasm] + ADP [extracellular]
   Genes: KLMA_50433

2529. antiport: ATP vs ADP [c]<=>[m]
   NAD [cytoplasm] + ADP [mitochondrion] -> ADP [cytoplasm] + NAD [mitochondrion]
   Genes: KLMA_50396

2530. antiport: ATP vs ADP [c]<=>[m]
   ADP [cytoplasm] + NAD [mitochondrion] -> NAD [cytoplasm] + ADP [mitochondrion]
   Genes: KLMA_50396

2531. antiport: ATP vs ADP [c]<=>[m]
   NAD [cytoplasm] + ADP [mitochondrion] -> ADP [cytoplasm] + NAD [mitochondrion]
   Genes: KLMA_80068

2532. antiport: ATP vs ADP [c]<=>[m]
   ADP [cytoplasm] + NAD [mitochondrion] -> NAD [cytoplasm] + ADP [mitochondrion]
   Genes: KLMA_80068

2533. antiport: ATP vs ADP [c]<=>[m]
   NAD [cytoplasm] + ADP [mitochondrion] -> ADP [cytoplasm] + NAD [mitochondrion]
   Genes: KLMA_70354

2534. antiport: ATP vs ADP [c]<=>[m]
   ADP [cytoplasm] + NAD [mitochondrion] -> NAD [cytoplasm] + ADP [mitochondrion]
   Genes: KLMA_70354

2535. antiport: ATP vs ADP [c]<=>[m]
   NAD [cytoplasm] + ADP [mitochondrion] -> ADP [cytoplasm] + NAD [mitochondrion]
   Genes: KLMA_70301

2536. antiport: ATP vs ADP [c]<=>[m]
   ADP [cytoplasm] + NAD [mitochondrion] -> NAD [cytoplasm] + ADP [mitochondrion]
   Genes: KLMA_70301

2537. antiport: ATP vs ADP [c]<=>[m]
   NAD [cytoplasm] + ADP [mitochondrion] -> ADP [cytoplasm] + NAD [mitochondrion]
   Genes: KLMA_60531

2538. antiport: ATP vs ADP [c]<=>[m]
   ADP [cytoplasm] + NAD [mitochondrion] -> NAD [cytoplasm] + ADP [mitochondrion]
   Genes: KLMA_60531

2539. antiport: ATP vs ADP [c]<=>[m]
   NAD [cytoplasm] + ADP [mitochondrion] -> ADP [cytoplasm] + NAD [mitochondrion]
   Genes: KLMA_60338

2540. antiport: ATP vs ADP [c]<=>[m]
   ADP [cytoplasm] + NAD [mitochondrion] -> NAD [cytoplasm] + ADP [mitochondrion]
   Genes: KLMA_60338

2541. antiport: ATP vs ADP [c]<=>[m]
   NAD [cytoplasm] + ADP [mitochondrion] -> ADP [cytoplasm] + NAD [mitochondrion]
   Genes: KLMA_60041

2542. antiport: ATP vs ADP [c]<=>[m]
   ADP [cytoplasm] + NAD [mitochondrion] -> NAD [cytoplasm] + ADP [mitochondrion]
   Genes: KLMA_60041

2543. antiport: ATP vs ADP [c]<=>[m]
   NAD [cytoplasm] + ADP [mitochondrion] -> ADP [cytoplasm] + NAD [mitochondrion]
   Genes: KLMA_30093

2544. antiport: ATP vs ADP [c]<=>[m]
   ADP [cytoplasm] + NAD [mitochondrion] -> NAD [cytoplasm] + ADP [mitochondrion]
   Genes: KLMA_30093

2545. antiport: ATP vs ADP [c]<=>[m]
   NAD [cytoplasm] + ADP [mitochondrion] -> ADP [cytoplasm] + NAD [mitochondrion]
   Genes: KLMA_20795

2546. antiport: ATP vs ADP [c]<=>[m]
   ADP [cytoplasm] + NAD [mitochondrion] -> NAD [cytoplasm] + ADP [mitochondrion]
   Genes: KLMA_20795

2547. antiport: ATP vs ADP [c]<=>[m]
   NAD [cytoplasm] + ADP [mitochondrion] -> ADP [cytoplasm] + NAD [mitochondrion]
   Genes: KLMA_20592

2548. antiport: ATP vs ADP [c]<=>[m]
   ADP [cytoplasm] + NAD [mitochondrion] -> NAD [cytoplasm] + ADP [mitochondrion]
   Genes: KLMA_20592

2549. antiport: ATP vs ADP [c]<=>[m]
   NAD [cytoplasm] + ADP [mitochondrion] -> ADP [cytoplasm] + NAD [mitochondrion]
   Genes: KLMA_50433

2550. antiport: ATP vs ADP [c]<=>[m]
   ADP [cytoplasm] + NAD [mitochondrion] -> NAD [cytoplasm] + ADP [mitochondrion]
   Genes: KLMA_50433

2551. antiport: ATP vs H+ [c]<=>[m]
   H+ [mitochondrion] + ATP [cytoplasm] -> H+ [cytoplasm] + ATP [mitochondrion]
   Genes: KLMA_20592

2552. antiport: ATP vs H+ [c]<=>[m]
   H+ [cytoplasm] + ATP [mitochondrion] -> H+ [mitochondrion] + ATP [cytoplasm]
   Genes: KLMA_20592

2553. antiport: ATP vs H+ [c]<=>[m]
   H+ [mitochondrion] + ATP [cytoplasm] -> H+ [cytoplasm] + ATP [mitochondrion]
   Genes: KLMA_50433

2554. antiport: ATP vs H+ [c]<=>[m]
   H+ [cytoplasm] + ATP [mitochondrion] -> H+ [mitochondrion] + ATP [cytoplasm]
   Genes: KLMA_50433

2555. antiport: ATP vs H+ [c]<=>[m]
   H+ [mitochondrion] + ATP [cytoplasm] -> H+ [cytoplasm] + ATP [mitochondrion]
   Genes: KLMA_70354

2556. antiport: ATP vs H+ [c]<=>[m]
   H+ [cytoplasm] + ATP [mitochondrion] -> H+ [mitochondrion] + ATP [cytoplasm]
   Genes: KLMA_70354

2557. antiport: ATP vs H+ [c]<=>[m]
   H+ [mitochondrion] + ATP [cytoplasm] -> H+ [cytoplasm] + ATP [mitochondrion]
   Genes: KLMA_70301

2558. antiport: ATP vs H+ [c]<=>[m]
   H+ [cytoplasm] + ATP [mitochondrion] -> H+ [mitochondrion] + ATP [cytoplasm]
   Genes: KLMA_70301

2559. antiport: ATP vs H+ [c]<=>[m]
   H+ [mitochondrion] + ATP [cytoplasm] -> H+ [cytoplasm] + ATP [mitochondrion]
   Genes: KLMA_60531

2560. antiport: ATP vs H+ [c]<=>[m]
   H+ [cytoplasm] + ATP [mitochondrion] -> H+ [mitochondrion] + ATP [cytoplasm]
   Genes: KLMA_60531

2561. antiport: ATP vs H+ [c]<=>[m]
   H+ [mitochondrion] + ATP [cytoplasm] -> H+ [cytoplasm] + ATP [mitochondrion]
   Genes: KLMA_80106

2562. antiport: ATP vs H+ [c]<=>[m]
   H+ [cytoplasm] + ATP [mitochondrion] -> H+ [mitochondrion] + ATP [cytoplasm]
   Genes: KLMA_80106

2563. antiport: ATP vs H+ [c]<=>[m]
   H+ [mitochondrion] + ATP [cytoplasm] -> H+ [cytoplasm] + ATP [mitochondrion]
   Genes: KLMA_60338

2564. antiport: ATP vs H+ [c]<=>[m]
   H+ [cytoplasm] + ATP [mitochondrion] -> H+ [mitochondrion] + ATP [cytoplasm]
   Genes: KLMA_60338

2565. antiport: ATP vs H+ [c]<=>[m]
   H+ [mitochondrion] + ATP [cytoplasm] -> H+ [cytoplasm] + ATP [mitochondrion]
   Genes: KLMA_60041

2566. antiport: ATP vs H+ [c]<=>[m]
   H+ [cytoplasm] + ATP [mitochondrion] -> H+ [mitochondrion] + ATP [cytoplasm]
   Genes: KLMA_60041

2567. antiport: ATP vs H+ [c]<=>[m]
   H+ [mitochondrion] + ATP [cytoplasm] -> H+ [cytoplasm] + ATP [mitochondrion]
   Genes: KLMA_30093

2568. antiport: ATP vs H+ [c]<=>[m]
   H+ [cytoplasm] + ATP [mitochondrion] -> H+ [mitochondrion] + ATP [cytoplasm]
   Genes: KLMA_30093

2569. antiport: ATP vs H+ [c]<=>[m]
   H+ [mitochondrion] + ATP [cytoplasm] -> H+ [cytoplasm] + ATP [mitochondrion]
   Genes: KLMA_20795

2570. antiport: ATP vs H+ [c]<=>[m]
   H+ [cytoplasm] + ATP [mitochondrion] -> H+ [mitochondrion] + ATP [cytoplasm]
   Genes: KLMA_20795

2571. antiport: ATP vs H+ [c]<=>[m]
   H+ [mitochondrion] + ATP [cytoplasm] -> H+ [cytoplasm] + ATP [mitochondrion]
   Genes: KLMA_20485

2572. antiport: ATP vs H+ [c]<=>[m]
   H+ [cytoplasm] + ATP [mitochondrion] -> H+ [mitochondrion] + ATP [cytoplasm]
   Genes: KLMA_20485

2573. antiport: ATP vs H+ [e]<=>[c]
   H+ [cytoplasm] + ATP [extracellular] -> ATP [cytoplasm] + H+ [extracellular]
   Genes: KLMA_70001

2574. antiport: ATP vs H+ [e]<=>[c]
   ATP [cytoplasm] + H+ [extracellular] -> H+ [cytoplasm] + ATP [extracellular]
   Genes: KLMA_70001

2575. antiport: ATP vs H+ [e]<=>[c]
   H+ [cytoplasm] + ATP [extracellular] -> ATP [cytoplasm] + H+ [extracellular]
   Genes: KLMA_80106

2576. antiport: ATP vs H+ [e]<=>[c]
   ATP [cytoplasm] + H+ [extracellular] -> H+ [cytoplasm] + ATP [extracellular]
   Genes: KLMA_80106

2577. antiport: ATP vs H+ [e]<=>[c]
   H+ [cytoplasm] + ATP [extracellular] -> ATP [cytoplasm] + H+ [extracellular]
   Genes: KLMA_60041

2578. antiport: ATP vs H+ [e]<=>[c]
   ATP [cytoplasm] + H+ [extracellular] -> H+ [cytoplasm] + ATP [extracellular]
   Genes: KLMA_60041

2579. antiport: ATP vs H+ [e]<=>[c]
   H+ [cytoplasm] + ATP [extracellular] -> ATP [cytoplasm] + H+ [extracellular]
   Genes: KLMA_30093

2580. antiport: ATP vs H+ [e]<=>[c]
   ATP [cytoplasm] + H+ [extracellular] -> H+ [cytoplasm] + ATP [extracellular]
   Genes: KLMA_30093

2581. antiport: ATP vs H+ [e]<=>[c]
   H+ [cytoplasm] + ATP [extracellular] -> ATP [cytoplasm] + H+ [extracellular]
   Genes: KLMA_20795

2582. antiport: ATP vs H+ [e]<=>[c]
   ATP [cytoplasm] + H+ [extracellular] -> H+ [cytoplasm] + ATP [extracellular]
   Genes: KLMA_20795

2583. antiport: ATP vs H+ [e]<=>[c]
   H+ [cytoplasm] + ATP [extracellular] -> ATP [cytoplasm] + H+ [extracellular]
   Genes: KLMA_20485

2584. antiport: ATP vs H+ [e]<=>[c]
   ATP [cytoplasm] + H+ [extracellular] -> H+ [cytoplasm] + ATP [extracellular]
   Genes: KLMA_20485

2585. antiport: ATP vs H+ [e]<=>[c]
   H+ [cytoplasm] + ATP [extracellular] -> ATP [cytoplasm] + H+ [extracellular]
   Genes: KLMA_20592

2586. antiport: ATP vs H+ [e]<=>[c]
   ATP [cytoplasm] + H+ [extracellular] -> H+ [cytoplasm] + ATP [extracellular]
   Genes: KLMA_20592

2587. antiport: ATP vs H+ [e]<=>[c]
   H+ [cytoplasm] + ATP [extracellular] -> ATP [cytoplasm] + H+ [extracellular]
   Genes: KLMA_50233

2588. antiport: ATP vs H+ [e]<=>[c]
   ATP [cytoplasm] + H+ [extracellular] -> H+ [cytoplasm] + ATP [extracellular]
   Genes: KLMA_50233

2589. antiport: ATP vs H+ [e]<=>[c]
   H+ [cytoplasm] + ATP [extracellular] -> ATP [cytoplasm] + H+ [extracellular]
   Genes: KLMA_50433

2590. antiport: ATP vs H+ [e]<=>[c]
   ATP [cytoplasm] + H+ [extracellular] -> H+ [cytoplasm] + ATP [extracellular]
   Genes: KLMA_50433

2591. antiport: ATP vs H+ [e]<=>[c]
   H+ [cytoplasm] + ATP [extracellular] -> ATP [cytoplasm] + H+ [extracellular]
   Genes: KLMA_40096

2592. antiport: ATP vs H+ [e]<=>[c]
   ATP [cytoplasm] + H+ [extracellular] -> H+ [cytoplasm] + ATP [extracellular]
   Genes: KLMA_40096

2593. antiport: ATP vs H+ [e]<=>[c]
   H+ [cytoplasm] + ATP [extracellular] -> ATP [cytoplasm] + H+ [extracellular]
   Genes: KLMA_70354

2594. antiport: ATP vs H+ [e]<=>[c]
   ATP [cytoplasm] + H+ [extracellular] -> H+ [cytoplasm] + ATP [extracellular]
   Genes: KLMA_70354

2595. antiport: ATP vs H+ [e]<=>[c]
   H+ [cytoplasm] + ATP [extracellular] -> ATP [cytoplasm] + H+ [extracellular]
   Genes: KLMA_20544

2596. antiport: ATP vs H+ [e]<=>[c]
   ATP [cytoplasm] + H+ [extracellular] -> H+ [cytoplasm] + ATP [extracellular]
   Genes: KLMA_20544

2597. antiport: ATP vs H+ [e]<=>[c]
   H+ [cytoplasm] + ATP [extracellular] -> ATP [cytoplasm] + H+ [extracellular]
   Genes: KLMA_20151

2598. antiport: ATP vs H+ [e]<=>[c]
   ATP [cytoplasm] + H+ [extracellular] -> H+ [cytoplasm] + ATP [extracellular]
   Genes: KLMA_20151

2599. antiport: ATP vs H+ [e]<=>[c]
   H+ [cytoplasm] + ATP [extracellular] -> ATP [cytoplasm] + H+ [extracellular]
   Genes: KLMA_40084

2600. antiport: ATP vs H+ [e]<=>[c]
   ATP [cytoplasm] + H+ [extracellular] -> H+ [cytoplasm] + ATP [extracellular]
   Genes: KLMA_40084

2601. antiport: ATP vs H+ [e]<=>[c]
   H+ [cytoplasm] + ATP [extracellular] -> ATP [cytoplasm] + H+ [extracellular]
   Genes: KLMA_50139

2602. antiport: ATP vs H+ [e]<=>[c]
   ATP [cytoplasm] + H+ [extracellular] -> H+ [cytoplasm] + ATP [extracellular]
   Genes: KLMA_50139

2603. antiport: ATP vs H+ [e]<=>[c]
   H+ [cytoplasm] + ATP [extracellular] -> ATP [cytoplasm] + H+ [extracellular]
   Genes: KLMA_80174

2604. antiport: ATP vs H+ [e]<=>[c]
   ATP [cytoplasm] + H+ [extracellular] -> H+ [cytoplasm] + ATP [extracellular]
   Genes: KLMA_80174

2605. antiport: ATP vs H+ [e]<=>[c]
   H+ [cytoplasm] + ATP [extracellular] -> ATP [cytoplasm] + H+ [extracellular]
   Genes: KLMA_10789

2606. antiport: ATP vs H+ [e]<=>[c]
   ATP [cytoplasm] + H+ [extracellular] -> H+ [cytoplasm] + ATP [extracellular]
   Genes: KLMA_10789

2607. antiport: ATP vs H+ [e]<=>[c]
   H+ [cytoplasm] + ATP [extracellular] -> ATP [cytoplasm] + H+ [extracellular]
   Genes: KLMA_60531

2608. antiport: ATP vs H+ [e]<=>[c]
   ATP [cytoplasm] + H+ [extracellular] -> H+ [cytoplasm] + ATP [extracellular]
   Genes: KLMA_60531

2609. antiport: ATP vs H+ [e]<=>[c]
   H+ [cytoplasm] + ATP [extracellular] -> ATP [cytoplasm] + H+ [extracellular]
   Genes: KLMA_80071

2610. antiport: ATP vs H+ [e]<=>[c]
   ATP [cytoplasm] + H+ [extracellular] -> H+ [cytoplasm] + ATP [extracellular]
   Genes: KLMA_80071

2611. antiport: ATP vs H+ [e]<=>[c]
   H+ [cytoplasm] + ATP [extracellular] -> ATP [cytoplasm] + H+ [extracellular]
   Genes: KLMA_10009

2612. antiport: ATP vs H+ [e]<=>[c]
   ATP [cytoplasm] + H+ [extracellular] -> H+ [cytoplasm] + ATP [extracellular]
   Genes: KLMA_10009

2613. antiport: ATP vs H+ [e]<=>[c]
   H+ [cytoplasm] + ATP [extracellular] -> ATP [cytoplasm] + H+ [extracellular]
   Genes: KLMA_30001

2614. antiport: ATP vs H+ [e]<=>[c]
   ATP [cytoplasm] + H+ [extracellular] -> H+ [cytoplasm] + ATP [extracellular]
   Genes: KLMA_30001

2615. antiport: ATP vs H+ [e]<=>[c]
   H+ [cytoplasm] + ATP [extracellular] -> ATP [cytoplasm] + H+ [extracellular]
   Genes: KLMA_50001

2616. antiport: ATP vs H+ [e]<=>[c]
   ATP [cytoplasm] + H+ [extracellular] -> H+ [cytoplasm] + ATP [extracellular]
   Genes: KLMA_50001

2617. antiport: ATP vs H+ [e]<=>[c]
   H+ [cytoplasm] + ATP [extracellular] -> ATP [cytoplasm] + H+ [extracellular]
   Genes: KLMA_60558

2618. antiport: ATP vs H+ [e]<=>[c]
   ATP [cytoplasm] + H+ [extracellular] -> H+ [cytoplasm] + ATP [extracellular]
   Genes: KLMA_60558

2619. antiport: coenzyme A vs H+ [c]<=>[m]
   H+ [mitochondrion] + CoA [cytoplasm] -> H+ [cytoplasm] + CoA [mitochondrion]
   Genes: KLMA_70354

2620. antiport: coenzyme A vs H+ [c]<=>[m]
   H+ [cytoplasm] + CoA [mitochondrion] -> H+ [mitochondrion] + CoA [cytoplasm]
   Genes: KLMA_70354

2621. antiport: coenzyme A vs H+ [c]<=>[m]
   H+ [mitochondrion] + CoA [cytoplasm] -> H+ [cytoplasm] + CoA [mitochondrion]
   Genes: KLMA_60531

2622. antiport: coenzyme A vs H+ [c]<=>[m]
   H+ [cytoplasm] + CoA [mitochondrion] -> H+ [mitochondrion] + CoA [cytoplasm]
   Genes: KLMA_60531

2623. antiport: coenzyme A vs H+ [c]<=>[m]
   H+ [mitochondrion] + CoA [cytoplasm] -> H+ [cytoplasm] + CoA [mitochondrion]
   Genes: KLMA_60338

2624. antiport: coenzyme A vs H+ [c]<=>[m]
   H+ [cytoplasm] + CoA [mitochondrion] -> H+ [mitochondrion] + CoA [cytoplasm]
   Genes: KLMA_60338

2625. antiport: coenzyme A vs H+ [c]<=>[m]
   H+ [mitochondrion] + CoA [cytoplasm] -> H+ [cytoplasm] + CoA [mitochondrion]
   Genes: KLMA_60041

2626. antiport: coenzyme A vs H+ [c]<=>[m]
   H+ [cytoplasm] + CoA [mitochondrion] -> H+ [mitochondrion] + CoA [cytoplasm]
   Genes: KLMA_60041

2627. antiport: coenzyme A vs H+ [c]<=>[m]
   H+ [mitochondrion] + CoA [cytoplasm] -> H+ [cytoplasm] + CoA [mitochondrion]
   Genes: KLMA_20795

2628. antiport: coenzyme A vs H+ [c]<=>[m]
   H+ [cytoplasm] + CoA [mitochondrion] -> H+ [mitochondrion] + CoA [cytoplasm]
   Genes: KLMA_20795

2629. antiport: coenzyme A vs H+ [c]<=>[m]
   H+ [mitochondrion] + CoA [cytoplasm] -> H+ [cytoplasm] + CoA [mitochondrion]
   Genes: KLMA_20592

2630. antiport: coenzyme A vs H+ [c]<=>[m]
   H+ [cytoplasm] + CoA [mitochondrion] -> H+ [mitochondrion] + CoA [cytoplasm]
   Genes: KLMA_20592

2631. antiport: coenzyme A vs H+ [c]<=>[m]
   H+ [mitochondrion] + CoA [cytoplasm] -> H+ [cytoplasm] + CoA [mitochondrion]
   Genes: KLMA_50433

2632. antiport: coenzyme A vs H+ [c]<=>[m]
   H+ [cytoplasm] + CoA [mitochondrion] -> H+ [mitochondrion] + CoA [cytoplasm]
   Genes: KLMA_50433

2633. antiport: coenzyme A vs H+ [c]<=>[m]
   H+ [mitochondrion] + CoA [cytoplasm] -> H+ [cytoplasm] + CoA [mitochondrion]
   Genes: KLMA_50396

2634. antiport: coenzyme A vs H+ [c]<=>[m]
   H+ [cytoplasm] + CoA [mitochondrion] -> H+ [mitochondrion] + CoA [cytoplasm]
   Genes: KLMA_50396

2635. antiport: GDP vs GTP [c]<=>[e]
   GTP [mitochondrion] + GDP [cytoplasm] -> GDP [mitochondrion] + GTP [cytoplasm]
   Genes: KLMA_20795

2636. antiport: GDP vs GTP [c]<=>[e]
   GDP [mitochondrion] + GTP [cytoplasm] -> GTP [mitochondrion] + GDP [cytoplasm]
   Genes: KLMA_20795

2637. antiport: GDP vs GTP [c]<=>[e]
   GTP [mitochondrion] + GDP [cytoplasm] -> GDP [mitochondrion] + GTP [cytoplasm]
   Genes: KLMA_20485

2638. antiport: GDP vs GTP [c]<=>[e]
   GDP [mitochondrion] + GTP [cytoplasm] -> GTP [mitochondrion] + GDP [cytoplasm]
   Genes: KLMA_20485

2639. antiport: H+ vs phosphate [c]<=>[m]
   H+ [cytoplasm] + phosphate [cytoplasm] -> H+ [mitochondrion] + phosphate [mitochondrion]
   Genes: KLMA_70354

2640. antiport: H+ vs phosphate [c]<=>[m]
   H+ [mitochondrion] + phosphate [mitochondrion] -> H+ [cytoplasm] + phosphate [cytoplasm]
   Genes: KLMA_70354

2641. antiport: H+ vs phosphate [c]<=>[m]
   H+ [cytoplasm] + phosphate [cytoplasm] -> H+ [mitochondrion] + phosphate [mitochondrion]
   Genes: KLMA_60531

2642. antiport: H+ vs phosphate [c]<=>[m]
   H+ [mitochondrion] + phosphate [mitochondrion] -> H+ [cytoplasm] + phosphate [cytoplasm]
   Genes: KLMA_60531

2643. antiport: H+ vs phosphate [c]<=>[m]
   H+ [cytoplasm] + phosphate [cytoplasm] -> H+ [mitochondrion] + phosphate [mitochondrion]
   Genes: KLMA_30093

2644. antiport: H+ vs phosphate [c]<=>[m]
   H+ [mitochondrion] + phosphate [mitochondrion] -> H+ [cytoplasm] + phosphate [cytoplasm]
   Genes: KLMA_30093

2645. antiport: H+ vs phosphate [c]<=>[m]
   H+ [cytoplasm] + phosphate [cytoplasm] -> H+ [mitochondrion] + phosphate [mitochondrion]
   Genes: KLMA_20795

2646. antiport: H+ vs phosphate [c]<=>[m]
   H+ [mitochondrion] + phosphate [mitochondrion] -> H+ [cytoplasm] + phosphate [cytoplasm]
   Genes: KLMA_20795

2647. antiport: H+ vs phosphate [c]<=>[m]
   H+ [cytoplasm] + phosphate [cytoplasm] -> H+ [mitochondrion] + phosphate [mitochondrion]
   Genes: KLMA_50433

2648. antiport: H+ vs phosphate [c]<=>[m]
   H+ [mitochondrion] + phosphate [mitochondrion] -> H+ [cytoplasm] + phosphate [cytoplasm]
   Genes: KLMA_50433

2649. antiport: H+ vs phosphate [c]<=>[m]
   H+ [cytoplasm] + phosphate [cytoplasm] -> H+ [mitochondrion] + phosphate [mitochondrion]
   Genes: KLMA_80068

2650. antiport: H+ vs phosphate [c]<=>[m]
   H+ [mitochondrion] + phosphate [mitochondrion] -> H+ [cytoplasm] + phosphate [cytoplasm]
   Genes: KLMA_80068

2651. antiport: H+ vs phosphate [e]<=>[c]
   H+ [cytoplasm] + phosphate [extracellular] -> phosphate [cytoplasm] + H+ [extracellular]
   Genes: KLMA_70354

2652. antiport: H+ vs phosphate [e]<=>[c]
   phosphate [cytoplasm] + H+ [extracellular] -> H+ [cytoplasm] + phosphate [extracellular]
   Genes: KLMA_70354

2653. antiport: H+ vs phosphate [e]<=>[c]
   H+ [cytoplasm] + phosphate [extracellular] -> phosphate [cytoplasm] + H+ [extracellular]
   Genes: KLMA_60531

2654. antiport: H+ vs phosphate [e]<=>[c]
   phosphate [cytoplasm] + H+ [extracellular] -> H+ [cytoplasm] + phosphate [extracellular]
   Genes: KLMA_60531

2655. antiport: H+ vs phosphate [e]<=>[c]
   H+ [cytoplasm] + phosphate [extracellular] -> phosphate [cytoplasm] + H+ [extracellular]
   Genes: KLMA_30093

Subsystem: Transport